One subsystem of TMFA_model (ankueken/SCC), a genome-scale metabolic model of Escherichia coli str. K-12 substr. MG1655: 36 reactions and 39 genes.

- N2-Acetyl-L-ornithine + H2O → Acetate + Ornithine in the cytosol. acetylornithine deacetylase (EC 3.5.1.16), encoded by argE [b3957].
- Carbamoyl phosphate + Ornithine ⇌ L-Citrulline + 2 H+ + Phosphate in the cytosol. ornithine carbamoyltransferase (EC 2.1.3.3), encoded by argI [b4254] or argF [b0273].
- L-Aspartate + ATP + L-Citrulline → AMP + N(omega)-(L-Arginino)succinate + Diphosphate in the cytosol. argininosuccinate synthase (EC 6.3.4.5), encoded by argG [b3172].
- N(omega)-(L-Arginino)succinate ⇌ L-Arginine + Fumarate in the cytosol. argininosuccinate lyase (EC 4.3.2.1), encoded by argH [b3960].
- L-Arginine + H+ → Agmatine + CO2 in the cytosol. arginine decarboxylase (EC 4.1.1.19), encoded by adiA [b4117].
- Agmatine + H2O → Putrescine + Urea in the cytosol. agmatinase (EC 3.5.3.11), encoded by speB [b2937].
- 2-Oxoglutarate + Putrescine → 4-Aminobutanal + L-Glutamate in the cytosol. Putrescine Transaminase (EC 2.6.1.29), encoded by patA [b3073].
- 4-Aminobutanal + H2O + NAD+ → 4-Aminobutanoate + 2 H+ + NADH in the cytosol. Aminobutyraldehyde dehydrogenase (EC 1.2.1.19), encoded by patD [b1444].
- 4-Aminobutanoate + 2-Oxoglutarate → L-Glutamate + Succinic semialdehyde in the cytosol. 4-aminobutyrate transaminase (EC 2.6.1.19), encoded by gabT [b2662] or puuE [b1302].
- Acetyl-CoA + L-Glutamate → N-Acetyl-L-glutamate + CoA + H+ in the cytosol. N-acetylglutamate synthase (EC 2.3.1.1), encoded by argA [b2818].
- N-Acetyl-L-glutamate + ATP + H+ → N-Acetyl-L-glutamyl 5-phosphate + ADP in the cytosol. acetylglutamate kinase (EC 2.7.2.8), encoded by argB [b3959].
- N-Acetyl-L-glutamate 5-semialdehyde + NADP+ + Phosphate ⇌ N-Acetyl-L-glutamyl 5-phosphate + NADPH in the cytosol. N-acetyl-g-glutamyl-phosphate reductase (EC 1.2.1.38), encoded by argC [b3958].
- N2-Acetyl-L-ornithine + 2-Oxoglutarate ⇌ N-Acetyl-L-glutamate 5-semialdehyde + L-Glutamate in the cytosol. acetylornithine transaminase (EC 2.6.1.11), encoded by astC [b1748] or argD [b3359].
- N-Acetyl-L-glutamate 5-semialdehyde + H2O → Acetate + L-Glutamate 5-semialdehyde in the cytosol. N-acetylornithine deacetylase, encoded by argE [b3957].
- L-Glutamate 5-semialdehyde → 1-Pyrroline-5-carboxylate + H+ + H2O in the cytosol. L-glutamate 5-semialdehyde dehydratase (spontaneous), spontaneous (no gene).
- 1-Pyrroline-5-carboxylate + 2 H2O + NAD+ → L-Glutamate + H+ + NADH in the cytosol. 1-pyrroline-5-carboxylate dehydrogenase (EC 1.5.1.12), encoded by putA [b1014].
- ATP + L-Glutamate + H+ → ADP + L-Glutamate 5-phosphate in the cytosol. glutamate 5-kinase (EC 2.7.2.11), encoded by proB [b0242].
- L-Glutamate 5-phosphate + NADPH → L-Glutamate 5-semialdehyde + NADP+ + Phosphate in the cytosol. glutamate-5-semialdehyde dehydrogenase (EC 1.2.1.41), encoded by proA [b0243].
- 1-Pyrroline-5-carboxylate + H+ + NADPH → NADP+ + L-Proline in the cytosol. pyrroline-5-carboxylate reductase (EC 1.5.1.2), encoded by proC [b0386].
- FAD + L-Proline → 1-Pyrroline-5-carboxylate + FADH2 in the cytosol. Proline dehydrogenase (EC 1.5.99.8), encoded by putA [b1014].
- H2O + NAD+ + Succinic semialdehyde → 2 H+ + NADH + Succinate in the cytosol. succinate-semialdehyde dehydrogenase (NAD) (EC 1.2.1.24), encoded by sad [b1525].
- H2O + NADP+ + Succinic semialdehyde → 2 H+ + NADPH + Succinate in the cytosol. succinate-semialdehyde dehydrogenase (NADP) (EC 1.2.1.16), encoded by gabD [b2661] or sad [b1525].
- S-Adenosylmethioninamine + Putrescine → 5-Methylthioadenosine + H+ + Spermidine in the cytosol. spermidine synthase (EC 2.5.1.16), encoded by speE [b0121].
- 5-Methylthioadenosine + H2O → 5-Methylthio-D-ribose + Adenine in the cytosol. methylthioadenosine nucleosidase (EC 3.2.2.16), encoded by mtn [b0159].
- ATP + Reduced glutathione + Spermidine → ADP + Glutathionylspermidine + H+ + Phosphate in the cytosol. Glutathionylspermidine synthetase (EC 6.3.1.8), encoded by gss [b2988].
- Glutathionylspermidine + H2O → Reduced glutathione + Spermidine in the cytosol. Glutathionylspermidine amidase (EC 3.5.1.78), encoded by gss [b2988].
- L-Arginine + Succinyl-CoA → CoA + H+ + N2-Succinyl-L-arginine in the cytosol. Arginine succinyltransferase (EC 2.3.1.109), encoded by astA [b1747].
- 2 H+ + 2 H2O + N2-Succinyl-L-arginine → CO2 + 2 Ammonium + N2-Succinyl-L-ornithine in the cytosol. Succinylarginine dihydrolase (EC 2.6.1.69), encoded by astB [b1745].
- 2-Oxoglutarate + N2-Succinyl-L-ornithine → L-Glutamate + N2-Succinyl-L-glutamate 5-semialdehyde in the cytosol. Succinylornithine transaminase (EC 2.6.1.81), encoded by astC [b1748].
- H2O + NAD+ + N2-Succinyl-L-glutamate 5-semialdehyde → 2 H+ + NADH + N2-Succinyl-L-glutamate in the cytosol. Succinylglutamic semialdehyde dehydrogenase (EC 1.2.1.71), encoded by astD [b1746].
- H2O + N2-Succinyl-L-glutamate → L-Glutamate + Succinate in the cytosol. Succinylglutamate desuccinylase (EC 3.5.1.96), encoded by astE [b1744].
- H+ + Ornithine → CO2 + Putrescine in the cytosol. Ornithine Decarboxylase (EC 4.1.1.17), encoded by speC [b2965] or speF [b0693].
- S-Adenosyl-L-methionine + H+ → S-Adenosylmethioninamine + CO2 in the cytosol. adenosylmethionine decarboxylase (EC 4.1.1.50), encoded by speD [b0120].
- H2O + L-Prolinylglycine → Glycine + L-Proline in the cytosol. aminopeptidase (pro-gly) (EC 3.4.11.2), encoded by pepA [b4260] or pepD [b0237] or pepB [b2523] or pepN [b0932].
- L-Arginine + H+ → Agmatine + CO2 in the periplasm. arginine decarboxylase (EC 4.1.1.19), encoded by speA [b2938].
- 2 ATP + L-Glutamine + H2O + Bicarbonate → 2 ADP + Carbamoyl phosphate + L-Glutamate + H+ + Phosphate in the cytosol. carbamoyl-phosphate synthase (glutamine-hydrolysing) (EC 6.3.5.5), encoded by carA [b0032] and carB [b0033].

Genes: gabT, puuE, patD, argB, argA, argE, astC, argD, speD, speB, argC, pepA, pepD, pepB, pepN, adiA, speA, argH, argG, astA, carA, carB, proA, proB, gss, mtn, argI, argF, speC, speF, putA, proC, patA, astB, astE, astD, speE, sad, gabD

Subsystem: Arginine and Proline Metabolism